One subsystem of Bacillus anthracis str. 'Ames Ancestor' SEED model (ModelSEED/ProjectNotebooks), a genome-scale metabolic model of Bacillus anthracis str. 'Ames Ancestor': 4 reactions and 4 genes.

reaction | equation | compartment | EC | gene rule | PMID
L-1-Pyrroline-5-carboxylate:NAD+ oxidoreductase | 2 H2O + NAD + 1-Pyrroline-5-carboxylate <=> NADH + L-Glutamate + H+ | cytosol | 1.5.1.12 | peg.594 | -
L-Ornithine:2-oxo-acid aminotransferase | 2-Oxoglutarate + Ornithine <=> L-Glutamate + L-Glutamate5-semialdehyde | cytosol | 2.6.1.13 | peg.1372 | -
L-Arginine amidinohydrolase | H2O + L-Arginine <=> Ornithine + Urea | cytosol | 3.5.3.1 | peg.456 | -
L-Ornithine ammonia-lyase(cyclizing) | Ornithine => NH3 + H+ + L-Proline | cytosol | 4.3.1.12 | peg.1149 | -

Genes: peg.594, peg.1372, peg.456, peg.1149

Subsystem: Arginine and Ornithine Degradation